glycerol-3-phosphate to fumarate electron transfer in Turicimonas muris
Subsystem of YL45 (AGStecher/OMM12-Resource), a genome-scale metabolic model of Turicimonas muris. It holds 6 reactions and 6 genes.

1. fumarate reductase, EC 1.3.5.1
   Fumarate + Menaquinol 8 => Succinate + Menaquinone 8  (cytosol)
   Genes: (QQQ96043_1 or QQQ96053_1 or QQQ97415_1 or QQQ97450_1 or QQQ97553_1) and QQQ96861_1

2. fumarate reductase complex (i.e. FRD, involved in anaerobic respiration, repressed in aerobic respiration), EC 1.3.5.1
   Succinate + Ubiquinone-8 => Fumarate + Ubiquinol-8  (cytosol)
   Genes: QQQ96861_1

3. fumarate reductase, EC 1.3.5.1
   Fumarate + 2-Demethylmenaquinol 8 => Succinate + 2-Demethylmenaquinone 8  (cytosol)
   Genes: (QQQ96043_1 or QQQ96053_1 or QQQ97415_1 or QQQ97450_1 or QQQ97553_1) and QQQ96861_1

4. Succinic dehydrogenase, EC 1.3.5.1
   Succinate + Ubiquinone-6 => Fumarate + Ubiquinol-6  (cytosol)
   Genes: QQQ96861_1

5. succinate dehydrogenase (menaquinol 7:0 proton), EC 1.3.5.1
   Fumarate [cytosol] + mql7 [extracellular space] <=> Succinate [cytosol] + Menaquinone 7 [extracellular space]
   Genes: (QQQ96043_1 or QQQ96053_1 or QQQ97415_1 or QQQ97450_1 or QQQ97553_1) and QQQ96861_1

6. succinate dehydrogenase (methylmenaquinol 7: 0proton), EC 1.3.5.1
   Fumarate [cytosol] + methymenaquinol 7 [extracellular space] => Succinate [cytosol] + methylmenaquinone 7 [extracellular space]
   Genes: (QQQ96043_1 or QQQ96053_1 or QQQ97415_1 or QQQ97450_1 or QQQ97553_1) and QQQ96861_1